Methylglyoxal Metabolism in Escherichia coli str. K-12 substr. MG1655
Subsystem of reducedModel-iJO-EX_xyl-D(e)-anaerobic (zakandrewking/optSwap), a genome-scale metabolic model of Escherichia coli str. K-12 substr. MG1655. It holds 9 reactions and 8 genes.

reaction | equation | compartment | EC | gene rule | PMID
AACTOOR: Aminoacetone:oxygen oxidoreductase(deaminating)(flavin-containing) | Aminoacetone + H2O + O2 -> Hydrogen peroxide + Methylglyoxal + Ammonium | cytosol | 1.4.3.21, 1.4.3.4, 1.4.3.6 | - | -
ALR2: aldose reductase (methylglyoxal) | H+ + Methylglyoxal + NADPH -> Acetol + NADP+ | cytosol | 1.1.1, 1.1.1.- | dkgA or dkgB or yeaE or gpr | -
GLYOX3: glyoxalase III | H2O + Methylglyoxal -> H+ + D-Lactate | cytosol | 4.2.1.130 | - | -
LALDO2x: D-Lactaldehyde:NAD+ 1-oxidoreductase | H+ + Methylglyoxal + NADH -> D-Lactaldehyde + NAD+ | cytosol | 1.1.1.78, 1.1.1.79 | gldA | -
LCARR: lacaldehyde reductase (R-propane-1,2-diol forming) | H+ + D-Lactaldehyde + NADH -> (R)-Propane-1,2-diol + NAD+ | cytosol | 1.1.1.77 | - | -
LALDO3: L-Lactaldehyde:NADP+ 1-oxidoreductase | H+ + Methylglyoxal + NADPH -> L-Lactaldehyde + NADP+ | cytosol | 1.1.1.283, 1.2.1.49 | - | -
LGTHL: lactoylglutathione lyase | Reduced glutathione + Methylglyoxal -> (R)-S-Lactoylglutathione | cytosol | 4.4.1.5 | gloA | -
GLYOX: hydroxyacylglutathione hydrolase | H2O + (R)-S-Lactoylglutathione -> Reduced glutathione + H+ + D-Lactate | cytosol | 3.1.2.6 | gloB | -
MGSA: methylglyoxal synthase | Dihydroxyacetone phosphate -> Methylglyoxal + Phosphate | cytosol | 4.2.3.3 | mgsA | -

Genes: dkgA, dkgB, yeaE, gpr, gloB, gldA, gloA, mgsA